One subsystem of M4_S151.asm1 (Gibbons-Lab/2023_cdiff_venturelli), a genome-scale metabolic model of an organism or community that the file does not name: 4 reactions and 4 genes.
The model file names no subsystems; reactions are grouped by the subsystem or pathway that their identifiers have in BiGG, VMH, KEGG or MetaCyc, so a group may be only a fragment of its pathway.

reaction | equation | compartment | EC | gene rule | PMID
AACT | Acetyl-CoA + 2-Oxoglutarate + H2O + 2 H+ ⇌ CoA + 2 Hydroxybutane 1 2 4 tricarboxylate C7H7O7 | cytosol | - | M4_S151_k141_21_208 | -
N-acetyl-L,L-diaminopimelate deacetylase | H2O + N6-Acetyl-LL-2,6-diaminoheptanedioate ⇌ LL-2,6-Diaminoheptanedioate + Acetate | cytosol | 3.5.1.47 | M4_S151_k141_35_8 | -
Dihydrodipicolinate reductase (NADH) reversible | 2,3-Dihydrodipicolinate + H+ + NADH → NAD+ + 2,3,4,5-Tetrahydrodipicolinate | cytosol | 1.3.1.26 | M4_S151_k141_34_51 or M4_S151_k141_34_54 | -
HICITD | Homoisocitrate C7H7O7 + NAD+ ⇌ 2 Oxoadipate + CO2 + 3 H+ + NADH | cytosol | - | M4_S151_k141_21_208 | -

Genes: M4_S151_k141_21_208, M4_S151_k141_35_8, M4_S151_k141_34_51, M4_S151_k141_34_54

Subsystem: Lysine biosynthesis